AA1 (Toepfer-Lab/C7-maize-syncom): Glycine, serine and threonine metabolism
Organism: an organism or community that the file does not name
6 reactions and 8 genes.
The model file names no subsystems; reactions are grouped by the subsystem or pathway that their identifiers have in BiGG, VMH, KEGG or MetaCyc, so a group may be only a fragment of its pathway.

1. ALAS
   Glycine + H+ + Succinyl-CoA <=> 5-Amino-4-oxopentanoate + CO2 + CoA  (cytosol)

2. BEF
   Betaine aldehyde + FAD + H2O => FADH2 + Glycine betaine + H+  (cytosol)
   Genes: WP_079221767.1

3. Betaine-aldehyde dehydrogenase (BETALDHx), EC 1.2.1.8
   Betaine aldehyde + H2O + NAD+ => Glycine betaine + 2 H+ + NADH  (cytosol)
   Genes: WP_079221672.1 or WP_079221768.1
   Rhea 15305, 15306; KEGG R02565; MetaNetX MNXR96237

4. L-cysteine (CYS), EC 4.2.1.22, 4.4.1.1
   Hydrogen sulfide + L-Serine <=> L-Cysteine + H2O  (cytosol)
   Genes: WP_079220528.1
   KEGG R00891; MetaNetX MNXR96986

5. 2-Oxobutanoate dehydrogenase, cytosolic (OBDHc)
   2-Oxobutanoate + CoA + NAD+ => CO2 + NADH + Propanoyl-CoA  (cytosol)
   Genes: WP_079223930.1 and WP_079223931.1 and WP_079223935.1
   Rhea 33223, 33224; MetaNetX MNXR102133

6. Serine racemase (SERR), EC 5.1.1.10, 5.1.1.18
   L-Serine <=> D-Serine  (cytosol)
   Genes: WP_079224086.1
   Rhea 10980, 10981; KEGG R00589; MetaNetX MNXR104348

Genes: WP_079221767.1, WP_079221672.1, WP_079221768.1, WP_079220528.1, WP_079223930.1, WP_079223931.1, WP_079223935.1, WP_079224086.1